EMBL GEMs Pseudomonas nitroreducens NBRC 12694: Vitamins and Cofactor Biosynthesis
Organism: Pseudomonas nitroreducens NBRC 12694
5 reactions and 3 genes.
The model file names no subsystems; reactions are grouped by the subsystem or pathway that their identifiers have in BiGG, VMH, KEGG or MetaCyc, so a group may be only a fragment of its pathway.

1. Acyl Carrier Protein Synthase (ACPS), EC 3.6.1.-
   CoA + H2O => 2 H+ + Pantetheine 4'-phosphate + Adenosine 3',5'-bisphosphate  (cytosol)
   Genes: WP_024762993.1

2. Hydroxymethylpyrimidine kinase (CTP) (HMPK2)
   4-Amino-5-hydroxymethyl-2-methylpyrimidine + CTP => 4-Amino-2-methyl-5-phosphomethylpyrimidine + CDP + H+  (cytosol)
   Genes: WP_084358034.1

3. Hydroxymethylpyrimidine kinase (UTP) (HMPK3)
   4-Amino-5-hydroxymethyl-2-methylpyrimidine + UTP => 4-Amino-2-methyl-5-phosphomethylpyrimidine + H+ + UDP  (cytosol)
   Genes: WP_084358034.1

4. Hydroxymethylpyrimidine kinase (GTP) (HMPK4)
   4-Amino-5-hydroxymethyl-2-methylpyrimidine + GTP => 4-Amino-2-methyl-5-phosphomethylpyrimidine + GDP + H+  (cytosol)
   Genes: WP_084358034.1

5. Phosphopantothenate-cysteine ligase (PPNCL), EC 6.3.2.5
   D-4'-Phosphopantothenate + CTP + L-Cysteine => N-((R)-4-Phosphopantothenoyl)-L-cysteine + CDP + H+ + Phosphate  (cytosol)
   Genes: coaBC